43770.575 (emmamglass/PATHGENN): Galactose metabolism
Organism: Corynebacterium striatum
8 reactions and 14 genes.
The model file names no subsystems; reactions are grouped by the subsystem or pathway that their identifiers have in BiGG, VMH, KEGG or MetaCyc, so a group may be only a fragment of its pathway.
Gene identifiers with a prefix, such as mtun:MTUNDRAET4_1229, appear to be sequence matches in KEGG and can belong to other species.

1. 4-epimerase (rxn38829_c), EC 5.1.3.2
   UDP-glucose <=> UDP-galactose  (cytosol)
   Genes: mtun:MTUNDRAET4_1229 or apre:CNX65_14240 or cstr:CBE89_06085

2. UDP-D-galactopyranose furanomutase (rxn00358_c), EC 5.4.99.9
   UDP-galactose <=> UDP-D-galacto-1,4-furanose  (cytosol)
   Genes: csp:WM42_1630 or csx:CSING_12455

3. UDPglucose:alpha-D-galactose-1-phosphate uridylyltransferase (rxn00701_c), EC 2.7.7.12
   D-Galactose 1-phosphate + UDP-glucose <=> UDP-galactose + Glucose-1-phosphate  (cytosol)
   Genes: pir:VN12_13410 or cstr:CBE89_10650

4. Stachyose Fructohydrolase (rxn33560_c), EC 3.2.1.26
   Stachyose + H2O <=> Manninotriose + D-Fructose  (cytosol)
   Genes: kpj:N559_3834 or cstr:CBE89_11610 or cstr:CBE89_08595

5. Sucrose Alpha-Glucohydrolase (rxn33488_c), EC 3.2.1.10, 3.2.1.20, 3.2.1.26
   H2O + Sucrose <=> D-Fructose + ALPHA-D-GLUCOSE  (cytosol)
   Genes: kpj:N559_3834 or dco:SAMEA4475696_1400 or cstr:CBE89_11610 or cstr:CBE89_08595

6. Raffinose Fructohydrolase (rxn31954_c), EC 3.2.1.26
   Melitose + H2O <=> Melibiose + D-Fructose  (cytosol)
   Genes: kpj:N559_3834 or cstr:CBE89_11610 or cstr:CBE89_08595

7. ATP:D-galactose 1-phosphotransferase (rxn34770_c), EC 2.7.1.6
   Galactose + ATP <=> ADP + H+ + D-Galactose 1-phosphate  (cytosol)
   Genes: cstr:CBE89_10645 or cstr:CBE89_04730

8. ATP:D-tagatose-6-phosphate 1-phosphotransferase (rxn33087_c), EC 2.7.1.11, 2.7.1.144, 2.7.1.56
   D-Tagatose 6-phosphate + ATP <=> D-Tagatose 1,6-biphosphate + ADP + H+  (cytosol)
   Genes: cstr:CBE89_07955

Genes: csp:WM42_1630, csx:CSING_12455, mtun:MTUNDRAET4_1229, apre:CNX65_14240, cstr:CBE89_06085, kpj:N559_3834, cstr:CBE89_11610, cstr:CBE89_08595, dco:SAMEA4475696_1400, pir:VN12_13410, cstr:CBE89_10650, cstr:CBE89_10645, cstr:CBE89_04730, cstr:CBE89_07955